Pyruvate metabolism in endosymbiont of unidentified scaly snail isolate Monju
Subsystem of EMBL GEMs endosymbiont of unidentified scaly snail isolate Monju, a genome-scale metabolic model of endosymbiont of unidentified scaly snail isolate Monju. It holds 6 reactions and 7 genes.
The model file names no subsystems; reactions are grouped by the subsystem or pathway that their identifiers have in BiGG, VMH, KEGG or MetaCyc, so a group may be only a fragment of its pathway.

1. Acetyl-CoA synthetase (ACS), EC 6.2.1.1
   Acetate + ATP + Coenzyme A → Acetyl-CoA + AMP + Diphosphate  (cytosol)
   Genes: WP_043108317.1 or WP_043108452.1

2. Acetaldehyde dehydrogenase (acetylating) (ACALD), EC 1.2.1.10
   Acetaldehyde + Coenzyme A + Nicotinamide adenine dinucleotide ⇌ Acetyl-CoA + H+ + Nicotinamide adenine dinucleotide - reduced  (cytosol)
   Genes: WP_043109755.1

3. Oxaloacetate decarboxylase (OAADC), EC 4.1.1.3
   H+ + Oxaloacetate → CO2 + Pyruvate  (cytosol)
   Genes: WP_043107991.1

4. Pyruvate flavodoxin oxidoreductase (PFOR), EC 1.2.7.-, 1.2.7.1
   Coenzyme A + H+ + Pyruvate + Flavodoxin (oxidized) - obsolete → Acetyl-CoA + CO2 + Flavodoxin (reduced) - obsolete  (cytosol)
   Genes: (WP_043107205.1 and WP_043107244.1) or (WP_043107205.1 and WP_043108047.1)

5. Alcohol dehydrogenase  reverse rxn  acetaldehyde   ethanol (ALCD2ir), EC 1.1.1.71
   Acetaldehyde + H+ + Nicotinamide adenine dinucleotide - reduced → Ethanol + Nicotinamide adenine dinucleotide  (cytosol)
   Genes: WP_043109755.1

6. Alcohol dehydrogenase (ethanol) (ALCD2x), EC 1.1.1.71
   Ethanol + Nicotinamide adenine dinucleotide ⇌ Acetaldehyde + H+ + Nicotinamide adenine dinucleotide - reduced  (cytosol)
   Genes: WP_043109755.1